Metabolic pathways - Clostridium acetobutylicum DSM 1731 (part 6 of 6)
KEGG pathway cae01100
Organism: Clostridium acetobutylicum DSM 1731 (Prokaryotes > Bacteria > Clostridia > Clostridium)
Derived from the reference map by orthology, which does not show that the pathway is active here.

## Further reactions
* Lactose <=> Lactose 6'-phosphate. Protein N(pi)-phospho-L-histidine + Lactose <=> Protein histidine + Lactose 6'-phosphate (R04393, EC 2.7.1.207). Catalysed by lactose PTS system EIIA component: lacF (SMB_G3001); lactose PTS system EIICB component: lacE (SMB_G3000).
* Lactose 6'-phosphate <=> D-Galactose 6-phosphate. Lactose 6'-phosphate + H2O <=> beta-D-Glucose + D-Galactose 6-phosphate (R03256, EC 3.2.1.85). Catalysed by 6-phospho-beta-galactosidase: lacG (SMB_G2999).
* D-Galactose 6-phosphate <=> D-Tagatose 6-phosphate (R03240, EC 5.3.1.26). Catalysed by galactose-6-phosphate isomerase: lacB (SMB_G2989), SMB_G2990.
* Raffinose <=> Melibiose. Raffinose + H2O <=> Melibiose + D-Fructose (R02410, EC 3.2.1.26). Catalysed by beta-fructofuranosidase: sacA.
* Stachyose <=> D-Gal alpha 1->6D-Gal alpha 1->6D-Glucose. Stachyose + H2O <=> D-Gal alpha 1->6D-Gal alpha 1->6D-Glucose + D-Fructose (R03635, EC 3.2.1.26). Catalysed by beta-fructofuranosidase: sacA.
* sn-Glycerol 3-phosphate <=> Glycerone phosphate. sn-Glycerol 3-phosphate + NAD+ <=> Glycerone phosphate + NADH + H+ (R00842, EC 1.1.1.94). Catalysed by glycerol-3-phosphate dehydrogenase (NAD(P)+): gpsA (SMB_G1737).
* sn-Glycerol 3-phosphate <=> Glycerone phosphate. sn-Glycerol 3-phosphate + NADP+ <=> Glycerone phosphate + NADPH + H+ (R00844, EC 1.1.1.94). Catalysed by glycerol-3-phosphate dehydrogenase (NAD(P)+): gpsA.
* sn-Glycerol 3-phosphate <=> Glycerol. ATP + Glycerol <=> ADP + sn-Glycerol 3-phosphate (R00847, EC 2.7.1.30). Catalysed by glycerol kinase: glpK (SMB_G1344).
* sn-Glycerol 3-phosphate <=> Glycerone phosphate. sn-Glycerol 3-phosphate + FAD <=> Glycerone phosphate + FADH2 (R00848, EC 1.1.5.3). Catalysed by glycerol-3-phosphate dehydrogenase: glpA (SMB_G1345).
* sn-Glycerol 3-phosphate <=> 1-Acyl-sn-glycerol 3-phosphate. Acyl phosphate + sn-Glycerol 3-phosphate <=> 1-Acyl-sn-glycerol 3-phosphate + Orthophosphate (R12241, EC 2.3.1.275). Catalysed by acyl phosphate:glycerol-3-phosphate acyltransferase: plsY (SMB_G2535).
* 1,2-Diacyl-sn-glycerol <=> Phosphatidate. ATP + 1,2-Diacyl-sn-glycerol <=> ADP + Phosphatidate (R02240, EC 2.7.1.107). Catalysed by diacylglycerol kinase (ATP): dgkA_pgpB (SMB_G1315).
* 1,2-Diacyl-sn-glycerol <=> 3-D-Glucosyl-1,2-diacylglycerol. UDP-glucose + 1,2-Diacyl-sn-glycerol <=> UDP + 3-D-Glucosyl-1,2-diacylglycerol (R02689, EC 2.4.1.315). Catalysed by processive 1,2-diacylglycerol beta-glucosyltransferase: ugtP (SMB_G2933).
* 3-D-Glucosyl-1,2-diacylglycerol <=> Diglucosyldiacylglycerol. 3-D-Glucosyl-1,2-diacylglycerol + UDP-glucose <=> Diglucosyldiacylglycerol + UDP (R04377, EC 2.4.1.315). Catalysed by processive 1,2-diacylglycerol beta-glucosyltransferase: ugtP.
* Diglucosyldiacylglycerol <=> Glycerophosphoglycoglycerolipid. Phosphatidylglycerol + Diglucosyldiacylglycerol <=> 1,2-Diacyl-sn-glycerol + Glycerophosphoglycoglycerolipid (R05081, EC 2.7.8.20). Catalysed by lipoteichoic acid synthase: SMB_G0905, ltaS2 (SMB_G1459), yqgS (SMB_G2466), ltaS1 (SMB_G2838).
* 1,2-Diacyl-sn-glycerol <=> 1,2-Diacyl-3-alpha-D-glucosyl-sn-glycerol. UDP-glucose + 1,2-Diacyl-sn-glycerol <=> UDP + 1,2-Diacyl-3-alpha-D-glucosyl-sn-glycerol (R10850, EC 2.4.1.337). Catalysed by 1,2-diacylglycerol 3-alpha-glucosyltransferase: mgtA (SMB_G2571), SMB_G3635.
* alpha-Kojibiosyldiacylglycerol <=> Glycerophosphoglycoglycerolipid. Phosphatidylglycerol + alpha-Kojibiosyldiacylglycerol <=> 1,2-Diacyl-sn-glycerol + Glycerophosphoglycoglycerolipid (R10849, EC 2.7.8.20). Catalysed by lipoteichoic acid synthase: SMB_G0905, ltaS2, yqgS, ltaS1.
* N-Acetyl-D-glucosamine 6-phosphate <=> D-Glucosamine 6-phosphate. N-Acetyl-D-glucosamine 6-phosphate + H2O <=> D-Glucosamine 6-phosphate + Acetate (R02059, EC 3.5.1.25). Catalysed by N-acetylglucosamine-6-phosphate deacetylase: nagA (SMB_G0193).
* N-Acetyl-D-glucosamine 6-phosphate <=> N-Acetylmuramic acid 6-phosphate. (R)-Lactate + N-Acetyl-D-glucosamine 6-phosphate <=> N-Acetylmuramic acid 6-phosphate + H2O (R08555, EC 4.2.1.126). Catalysed by N-acetylmuramic acid 6-phosphate etherase: murQ (SMB_G0179).
* N-Acetylmuramate <=> N-Acetylmuramic acid 6-phosphate. ATP + N-Acetylmuramate <=> ADP + N-Acetylmuramic acid 6-phosphate (R13489, EC 2.7.1.-). Catalysed by N-acetylmuramate/N-acetylglucosamine kinase: SMB_G0188.
* 4-Deoxy-L-threo-hex-4-enopyranuronate <=> 5-Dehydro-4-deoxy-D-glucuronate (R13196, EC 4.2.99.25). Catalysed by unsaturated pyranuronate lyase: SMB_G3413.
* Ethanolamine <=> Acetaldehyde. Ethanolamine <=> Acetaldehyde + Ammonia (R00749, EC 4.3.1.7). Catalysed by ethanolamine ammonia-lyase large subunit: SMB_G2753; ethanolamine ammonia-lyase small subunit: eutC (SMB_G2752).
* CDP-diacylglycerol <=> Phosphatidylglycerophosphate. CDP-diacylglycerol + sn-Glycerol 3-phosphate <=> CMP + Phosphatidylglycerophosphate (R01801, EC 2.7.8.5). Catalysed by CDP-diacylglycerol---glycerol-3-phosphate 3-phosphatidyltransferase: pgsA (SMB_G1839), SMB_G2055.
* CDP-diacylglycerol + Phosphatidylglycerol <=> Cardiolipin. Phosphatidylglycerol + CDP-diacylglycerol <=> Cardiolipin + CMP (R02030, EC 2.7.8.41). Catalysed by cardiolipin synthase (CMP-forming): pgsA (SMB_G3637).
* Cardiolipin <=> Phosphatidylglycerol. 2 Phosphatidylglycerol <=> Cardiolipin + Glycerol (R07390, EC 2.7.8.-). Catalysed by cardiolipin synthase A/B: cls (SMB_G3353).
* D-Glucose 6-phosphate <=> D-Glucose. ATP + D-Glucose <=> ADP + D-Glucose 6-phosphate (R00299, EC 2.7.1.2). Catalysed by glucokinase: glcK.
* D-Glucose 6-phosphate <=> D-Fructose 6-phosphate (R00771, EC 5.3.1.9). Catalysed by glucose-6-phosphate isomerase: pgi.
* D-Ornithine <=> 5-Amino-2-oxopentanoic acid. D-Ornithine + 2-Oxo acid <=> 5-Amino-2-oxopentanoic acid + D-Amino acid (R02459, EC 2.6.1.21). Catalysed by D-alanine transaminase: SMB_G0808.
* Glutathione disulfide <=> Glutathione. Hydrogen peroxide + 2 Glutathione <=> Glutathione disulfide + 2 H2O (R00274, EC 1.11.1.9). Catalysed by glutathione peroxidase: gpo (SMB_G1574), bsaA (SMB_G1595), gpxA (SMB_G1596).
* Nitroalkane <=> Nitrite. Ethylnitronate + Oxygen + Reduced FMN <=> Acetaldehyde + Nitrite + FMN + H2O (R00025, EC 1.13.12.16). Catalysed by nitronate monooxygenase: SMB_G3621.
* 4-Hydroxy-2-oxoglutarate <=> Glyoxylate. 4-Hydroxy-2-oxoglutarate <=> Pyruvate + Glyoxylate (R00470, EC 4.1.3.42). Catalysed by 2-dehydro-3-deoxyphosphogluconate aldolase / (4S)-4-hydroxy-2-oxoglutarate aldolase: kdgA, SMB_G3009.
* L-Asparagine <=> L-Aspartate. L-Asparagine + H2O <=> L-Aspartate + Ammonia (R00485, EC 3.5.1.1). Catalysed by L-asparaginase: ansA (SMB_G1739).
* L-Asparagine <=> L-Aspartate. ATP + L-Aspartate + L-Glutamine + H2O <=> AMP + Diphosphate + L-Asparagine + L-Glutamate (R00578, EC 6.3.5.4). Catalysed by asparagine synthase (glutamine-hydrolysing): asnO (SMB_G2276), asnO (SMB_G2282).
* ITP <=> IMP. ITP + H2O <=> IMP + Diphosphate (R00720, EC 3.6.1.66). Catalysed by XTP/dITP diphosphohydrolase: yggV.
* ITP <=> IDP. ATP + IDP <=> ADP + ITP (R00722, EC 2.7.4.6). Catalysed by nucleoside-diphosphate kinase: SMB_G1014.
* Ethanol <=> Acetaldehyde. Ethanol + NAD+ <=> Acetaldehyde + NADH + H+ (R00754, EC 1.1.1.1). Catalysed by S-(hydroxymethyl)glutathione dehydrogenase / alcohol dehydrogenase: adhB; acetaldehyde dehydrogenase / alcohol dehydrogenase: adhe, adhe1.
* Maltose 6'-phosphate <=> D-Glucose 6-phosphate. H2O + Maltose 6'-phosphate <=> D-Glucose + D-Glucose 6-phosphate (R00838, EC 3.2.1.122). Catalysed by maltose-6'-phosphate glucosidase: malH.
* Dolichyl phosphate D-mannose <=> GDP-mannose + Dolichyl phosphate. GDP-mannose + Dolichyl phosphate <=> GDP + Dolichyl phosphate D-mannose (R01009, EC 2.4.1.83). Catalysed by dolichol-phosphate mannosyltransferase: SMB_G1678, ybfF (SMB_G2623).
* ADP-ribose <=> D-Ribose 5-phosphate. ADP-ribose + H2O <=> AMP + D-Ribose 5-phosphate (R01054, EC 3.6.1.13, 3.6.1.-). Catalysed by ADP-ribose diphosphatase: SMB_G1879, SMB_G3642.
* Butanal <=> Butanoyl-CoA. Butanal + CoA + NAD+ <=> Butanoyl-CoA + NADH + H+ (R01172, EC 1.2.1.10). Catalysed by acetaldehyde dehydrogenase / alcohol dehydrogenase: adhe, adhe1.
* Butanoylphosphate <=> Butanoyl-CoA. Butanoyl-CoA + Orthophosphate <=> CoA + Butanoylphosphate (R01174, EC 2.3.1.19). Catalysed by phosphate butyryltransferase: ptb (SMB_G3112).
* O-Acetyl-L-homoserine <=> L-Homocysteine. O-Acetyl-L-homoserine + Hydrogen sulfide <=> L-Homocysteine + Acetate (R01287, EC 2.5.1.49). Catalysed by O-acetylhomoserine (thiol)-lyase: mdeA, SMB_G2819.
* 1,4-beta-D-Xylan <=> D-Xylose. D-Xylose + 1,4-beta-D-Xylan <=> 1,4-beta-D-Xylan + H2O (R01433, EC 3.2.1.37). Catalysed by xylan 1,4-beta-xylosidase: xynD (SMB_G3490).
* Deoxycytidine <=> dCMP. dCMP + H2O <=> Deoxycytidine + Orthophosphate (R01664, EC 3.1.3.5). Catalysed by 2',3'-cyclic-nucleotide 2'-phosphodiesterase / 3'-nucleotidase / 5'-nucleotidase: SMB_G0361.
* Butanoylphosphate <=> Butanoic acid. ATP + Butanoic acid <=> ADP + Butanoylphosphate (R01688, EC 2.7.2.7). Catalysed by butyrate kinase: SMB_G1685, buk1 (SMB_G3111).
* Butanoic acid <=> Butanoyl-CoA. Butanoyl-CoA + Acetate <=> Butanoic acid + Acetyl-CoA (R01179, EC 2.8.3.8). Catalysed by acetate CoA/acetoacetate CoA-transferase alpha subunit: ctfa; acetate CoA/acetoacetate CoA-transferase beta subunit: ctfb.
* (R)-S-Lactoylglutathione <=> (R)-Lactate. (R)-S-Lactoylglutathione + H2O <=> Glutathione + (R)-Lactate (R01736, EC 3.1.2.6). Catalysed by hydroxyacylglutathione hydrolase: SMB_G2305.
* O-Acetyl-L-homoserine <=> L-Homoserine. Acetyl-CoA + L-Homoserine <=> CoA + O-Acetyl-L-homoserine (R01776, EC 2.3.1.31). Catalysed by homoserine O-succinyltransferase/O-acetyltransferase: metB.
* O-Acetyl-L-homoserine <=> L-Homocysteine. O-Acetyl-L-homoserine + Thiosulfate + Thioredoxin + H+ <=> L-Homocysteine + Sulfite + Thioredoxin disulfide + Acetate (R02026). Catalysed by cystathionine gamma-synthase: mccB; O-acetylhomoserine (thiol)-lyase: mdeA, SMB_G2819.
* D-Mannitol 1-phosphate <=> D-Fructose 6-phosphate. D-Mannitol 1-phosphate + NAD+ <=> D-Fructose 6-phosphate + NADH + H+ (R00758, EC 1.1.1.17). Catalysed by mannitol-1-phosphate 5-dehydrogenase: mtlD (SMB_G0159).
* (S)-Lactaldehyde <=> Methylglyoxal. (S)-Lactaldehyde + NADP+ <=> Methylglyoxal + NADPH + H+ (R02260, EC 1.1.1.283). Catalysed by methylglyoxal/glyoxal reductase: yvgN (SMB_G1990).
* Nicotinamide-beta-riboside <=> Nicotinamide. Nicotinamide-beta-riboside + Orthophosphate <=> Nicotinamide + alpha-D-Ribose 1-phosphate (R02294, EC 2.4.2.1). Catalysed by purine-nucleoside phosphorylase: punA.
* Nicotinamide-beta-riboside <=> Nicotinamide D-ribonucleotide. Nicotinamide D-ribonucleotide + H2O <=> Nicotinamide-beta-riboside + Orthophosphate (R02323, EC 3.1.3.5). Catalysed by 2',3'-cyclic-nucleotide 2'-phosphodiesterase / 3'-nucleotidase / 5'-nucleotidase: SMB_G0361.
* Nicotinamide D-ribonucleotide <=> NAD+. NAD+ + H2O <=> AMP + Nicotinamide D-ribonucleotide (R00103, EC 3.6.1.22). Catalysed by NAD+ diphosphatase: SMB_G0146, SMB_G3433.
* Nicotinamide D-ribonucleotide <=> NAD+. ATP + Nicotinamide D-ribonucleotide <=> Diphosphate + NAD+ (R00137, EC 2.7.7.18). Catalysed by nicotinate-nucleotide adenylyltransferase: nadD, SMB_G1806.
* Deoxycytidine <=> Deoxyuridine. Deoxycytidine + H2O <=> Deoxyuridine + Ammonia (R02485, EC 3.5.4.5). Catalysed by cytidine deaminase: cdd, SMB_G2644.
* Deoxyuridine <=> dUMP. ATP + Deoxyuridine <=> ADP + dUMP (R02099, EC 2.7.1.21). Catalysed by thymidine kinase: tdk.
* Deoxyuridine <=> dUMP. dUMP + H2O <=> Deoxyuridine + Orthophosphate (R02102, EC 3.1.3.5). Catalysed by 2',3'-cyclic-nucleotide 2'-phosphodiesterase / 3'-nucleotidase / 5'-nucleotidase: SMB_G0361.
* Deoxyuridine <=> Uracil. Deoxyuridine + Orthophosphate <=> Uracil + 2-Deoxy-D-ribose 1-phosphate (R02484, EC 2.4.2.2, 2.4.2.1). Catalysed by pyrimidine-nucleoside phosphorylase: pdp; purine-nucleoside phosphorylase: punA.
* Mannitol <=> D-Mannitol 1-phosphate. Protein N(pi)-phospho-L-histidine + Mannitol <=> Protein histidine + D-Mannitol 1-phosphate (R02704, EC 2.7.1.197). Catalysed by mannitol PTS system EIIA component: mltF (SMB_G0158); mannitol PTS system EIICBA or EIICB component: mtlA (SMB_G0156).
* beta-D-Fructose 6-phosphate <=> alpha-D-Glucose 6-phosphate. alpha-D-Glucose 6-phosphate <=> beta-D-Fructose 6-phosphate (R02740, EC 5.3.1.9). Catalysed by glucose-6-phosphate isomerase: pgi.
* 2-Deoxy-D-ribose 1-phosphate <=> 2-Deoxy-D-ribose 5-phosphate (R02749, EC 5.4.2.7). Catalysed by phosphopentomutase: deoB.
* 2-Deoxy-D-ribose 5-phosphate <=> D-Glyceraldehyde 3-phosphate. 2-Deoxy-D-ribose 5-phosphate <=> D-Glyceraldehyde 3-phosphate + Acetaldehyde (R01066, EC 4.1.2.4). Catalysed by deoxyribose-phosphate aldolase: deoC (SMB_G1570).
* 3-Oxoacyl-[acyl-carrier protein] <=> (3R)-3-Hydroxyacyl-[acyl-carrier protein]. (3R)-3-Hydroxyacyl-[acyl-carrier protein] + NADP+ <=> 3-Oxoacyl-[acyl-carrier protein] + NADPH + H+ (R02767, EC 1.1.1.100). Catalysed by 3-oxoacyl-[acyl-carrier protein] reductase: fabG, SMB_G3500.
* (3R)-3-Hydroxyacyl-[acyl-carrier protein] <=> trans-2,3-Dehydroacyl-[acyl-carrier protein]. (3R)-3-Hydroxyacyl-[acyl-carrier protein] <=> trans-2,3-Dehydroacyl-[acyl-carrier protein] + H2O (R10208, EC 4.2.1.59). Catalysed by 3-hydroxyacyl-[acyl-carrier-protein] dehydratase: fabZ.
* UDP-N-acetylmuramoyl-L-alanine <=> UDP-N-acetylmuramoyl-L-alanyl-D-glutamate. ATP + UDP-N-acetylmuramoyl-L-alanine + D-Glutamate <=> ADP + Orthophosphate + UDP-N-acetylmuramoyl-L-alanyl-D-glutamate (R02783, EC 6.3.2.9). Catalysed by UDP-N-acetylmuramoylalanine--D-glutamate ligase: murD (SMB_G3231).
* UDP-N-acetylmuramoyl-L-alanyl-gamma-D-glutamyl-L-lysine <=> UDPMurNAc(oyl-L-Ala-D-gamma-Glu-L-Lys-D-Ala-D-Ala). ATP + UDP-N-acetylmuramoyl-L-alanyl-gamma-D-glutamyl-L-lysine + D-Alanyl-D-alanine <=> ADP + Orthophosphate + UDPMurNAc(oyl-L-Ala-D-gamma-Glu-L-Lys-D-Ala-D-Ala) (R04573, EC 6.3.2.10). Catalysed by UDP-N-acetylmuramoyl-tripeptide--D-alanyl-D-alanine ligase: murF.
* UDPMurNAc(oyl-L-Ala-D-gamma-Glu-L-Lys-D-Ala-D-Ala) <=> MurAc(oyl-L-Ala-D-gamma-Glu-L-Lys-D-Ala-D-Ala)-diphospho-undecaprenol. UDPMurNAc(oyl-L-Ala-D-gamma-Glu-L-Lys-D-Ala-D-Ala) + di-trans,poly-cis-Undecaprenyl phosphate <=> UMP + MurAc(oyl-L-Ala-D-gamma-Glu-L-Lys-D-Ala-D-Ala)-diphospho-undecaprenol (R05629, EC 2.7.8.13). Catalysed by phospho-N-acetylmuramoyl-pentapeptide-transferase: mraY.
* MurAc(oyl-L-Ala-D-gamma-Glu-L-Lys-D-Ala-D-Ala)-diphospho-undecaprenol <=> Undecaprenyl-diphospho-N-acetylmuramoyl-(N-acetylglucosamine)-L-alanyl-gamma-D-glutamyl-L-lysyl-D-alanyl-D-alanine. MurAc(oyl-L-Ala-D-gamma-Glu-L-Lys-D-Ala-D-Ala)-diphospho-undecaprenol + UDP-N-acetyl-alpha-D-glucosamine <=> Undecaprenyl-diphospho-N-acetylmuramoyl-(N-acetylglucosamine)-L-alanyl-gamma-D-glutamyl-L-lysyl-D-alanyl-D-alanine + UDP (R05662, EC 2.4.1.227). Catalysed by UDP-N-acetylglucosamine--N-acetylmuramyl-(pentapeptide) pyrophosphoryl-undecaprenol N-acetylglucosamine transferase: murG.
* Undecaprenyl-diphospho-N-acetylmuramoyl-(N-acetylglucosamine)-L-alanyl-gamma-D-glutamyl-L-lysyl-D-alanyl-D-alanine <=> Undecaprenyl-diphospho-N-acetylmuramoyl-(N-acetylglucosamine)-L-alanyl-D-isoglutaminyl-L-lysyl-D-alanyl-D-alanine. ATP + Undecaprenyl-diphospho-N-acetylmuramoyl-(N-acetylglucosamine)-L-alanyl-gamma-D-glutamyl-L-lysyl-D-alanyl-D-alanine + Ammonia <=> ADP + Orthophosphate + Undecaprenyl-diphospho-N-acetylmuramoyl-(N-acetylglucosamine)-L-alanyl-D-isoglutaminyl-L-lysyl-D-alanyl-D-alanine (R05030, EC 6.3.5.13). Catalysed by lipid II isoglutaminyl synthase (glutamine-hydrolysing): SMB_G0978; lipid II isoglutaminyl synthase (glutamine-hydrolysing): SMB_G0979.
* XTP <=> Xanthosine 5'-phosphate. XTP + H2O <=> Xanthosine 5'-phosphate + Diphosphate (R02720, EC 3.6.1.66). Catalysed by XTP/dITP diphosphohydrolase: yggV.
* Pantetheine <=> Pantetheine 4'-phosphate. ATP + Pantetheine <=> ADP + Pantetheine 4'-phosphate (R02971, EC 2.7.1.33). Catalysed by type III pantothenate kinase: coaX.
* 3-Mercaptolactate <=> Mercaptopyruvate. 3-Mercaptolactate + NAD+ <=> Mercaptopyruvate + NADH + H+ (R03104, EC 1.1.1.27). Catalysed by L-lactate dehydrogenase: ldh1, ldh2.
* UDP-N-acetylmuramoyl-L-alanine <=> UDP-N-acetylmuramate. ATP + UDP-N-acetylmuramate + L-Alanine <=> ADP + Orthophosphate + UDP-N-acetylmuramoyl-L-alanine (R03193, EC 6.3.2.8). Catalysed by UDP-N-acetylmuramate--alanine ligase: murC (SMB_G3262).
* O-Acetyl-L-homoserine <=> L-Cystathionine. O-Acetyl-L-homoserine + L-Cysteine <=> L-Cystathionine + Acetate (R03217, EC 2.5.1.48). Catalysed by cystathionine gamma-synthase: mccB.
* 2',3'-Cyclic AMP <=> 3'-AMP. 2',3'-Cyclic AMP + H2O <=> 3'-AMP (R03537, EC 3.1.4.16). Catalysed by 2',3'-cyclic-nucleotide 2'-phosphodiesterase / 3'-nucleotidase: SMB_G1995; 2',3'-cyclic-nucleotide 2'-phosphodiesterase / 3'-nucleotidase / 5'-nucleotidase: SMB_G0361.
* 3'-AMP <=> Adenosine. 3'-AMP + H2O <=> Adenosine + Orthophosphate (R01562, EC 3.1.3.6). Catalysed by 2',3'-cyclic-nucleotide 2'-phosphodiesterase / 3'-nucleotidase: SMB_G1995; 2',3'-cyclic-nucleotide 2'-phosphodiesterase / 3'-nucleotidase / 5'-nucleotidase: SMB_G0361.
* 2',3'-Cyclic UMP <=> 3'-UMP. 2',3'-Cyclic UMP + H2O <=> 3'-UMP (R03538, EC 3.1.4.16). Catalysed by 2',3'-cyclic-nucleotide 2'-phosphodiesterase / 3'-nucleotidase: SMB_G1995; 2',3'-cyclic-nucleotide 2'-phosphodiesterase / 3'-nucleotidase / 5'-nucleotidase: SMB_G0361.
* 3'-UMP <=> Uridine. 3'-UMP + H2O <=> Uridine + Orthophosphate (R01877, EC 3.1.3.6). Catalysed by 2',3'-cyclic-nucleotide 2'-phosphodiesterase / 3'-nucleotidase: SMB_G1995; 2',3'-cyclic-nucleotide 2'-phosphodiesterase / 3'-nucleotidase / 5'-nucleotidase: SMB_G0361.
* Butanal <=> 1-Butanol. Butanal + NADH + H+ <=> 1-Butanol + NAD+ (R03544, EC 1.1.1.-). Catalysed by butanol dehydrogenase: bdhB (SMB_G3335), bdhA (SMB_G3336).
* Butanal <=> 1-Butanol. Butanal + NADPH + H+ <=> 1-Butanol + NADP+ (R03545, EC 1.1.1.-). Catalysed by butanol dehydrogenase: bdhB, bdhA.
* Carbamate <=> Carbamoyl phosphate. ATP + Carbamate <=> ADP + Carbamoyl phosphate (R01395, EC 6.3.5.5). Catalysed by carbamoyl-phosphate synthase large subunit: SMB_G2222, carB; carbamoyl-phosphate synthase small subunit: carA.
* D-Allose 6-phosphate <=> D-Allulose 6-phosphate (R09030, EC 5.3.1.6). Catalysed by ribose 5-phosphate isomerase B: SMB_G0742, rpiB.
* L-Selenocysteine <=> L-Alanine + Hydrogen selenide. L-Selenocysteine + Reduced acceptor <=> Hydrogen selenide + L-Alanine + Acceptor (R03599, EC 4.4.1.16). Catalysed by cysteine desulfurase / selenocysteine lyase: csd (SMB_G3327).
* Phylloquinone <=> Phylloquinol. Phylloquinone + NADH + H+ <=> Phylloquinol + NAD+ (R03816, EC 1.6.5.2). Catalysed by NAD(P)H dehydrogenase (quinone): ycaK.
* Glutaminyl-tRNA <=> L-Glutamyl-tRNA(Gln). Glutaminyl-tRNA + L-Glutamate + Orthophosphate + ADP <=> L-Glutamyl-tRNA(Gln) + L-Glutamine + ATP + H2O (R03905, EC 6.3.5.7). Catalysed by aspartyl-tRNA(Asn)/glutamyl-tRNA(Gln) amidotransferase subunit A: gatA1 (SMB_G2705), gatA (SMB_G3013); aspartyl-tRNA(Asn)/glutamyl-tRNA(Gln) amidotransferase subunit B: gatB1 (SMB_G2704), gatB2 (SMB_G3012); aspartyl-tRNA(Asn)/glutamyl-tRNA(Gln) amidotransferase subunit C: SMB_G2706, SMB_G3014.
* 2',3'-Cyclic CMP <=> 3'-CMP. 2',3'-Cyclic CMP + H2O <=> 3'-CMP (R03929, EC 3.1.4.16). Catalysed by 2',3'-cyclic-nucleotide 2'-phosphodiesterase / 3'-nucleotidase: SMB_G1995; 2',3'-cyclic-nucleotide 2'-phosphodiesterase / 3'-nucleotidase / 5'-nucleotidase: SMB_G0361.
* 3'-CMP <=> Cytidine. 3'-CMP + H2O <=> Cytidine + Orthophosphate (R02370, EC 3.1.3.6). Catalysed by 2',3'-cyclic-nucleotide 2'-phosphodiesterase / 3'-nucleotidase: SMB_G1995; 2',3'-cyclic-nucleotide 2'-phosphodiesterase / 3'-nucleotidase / 5'-nucleotidase: SMB_G0361.
* 2-Methylbut-2-enoyl-CoA <=> (S)-2-Methylbutanoyl-CoA. (S)-2-Methylbutanoyl-CoA + Acceptor <=> 2-Methylbut-2-enoyl-CoA + Reduced acceptor (R03172, EC 1.3.8.1). Catalysed by butyryl-CoA dehydrogenase: bcd.
* O-1-Alk-1-enyl-2-acyl-sn-glycero-3-phosphoethanolamine <=> 1-Alkenyl-2-acylglycerol. O-1-Alk-1-enyl-2-acyl-sn-glycero-3-phosphoethanolamine + H2O <=> 1-Alkenyl-2-acylglycerol + Ethanolamine phosphate (R07381, EC 3.1.4.3). Catalysed by phospholipase C: SMB_G1037, phlc.
* Phenylpropanoate <=> trans-Cinnamate. Phenylpropanoate + NAD+ <=> trans-Cinnamate + NADH + H+ (R02252, EC 1.3.1.31). Catalysed by 2-enoate reductase: SMB_G3408.
* L-Selenocysteine <=> L-Selenocystathionine. O-Phosphorylhomoserine + L-Selenocysteine <=> L-Selenocystathionine + Orthophosphate (R04944, EC 2.5.1.48). Catalysed by cystathionine gamma-synthase: mccB.
* L-Selenocystathionine <=> Selenohomocysteine. L-Selenocystathionine + H2O <=> Selenohomocysteine + Ammonia + Pyruvate (R04941, EC 4.4.1.13). Catalysed by cysteine-S-conjugate beta-lyase: metC, mccB; cysteine-S-conjugate beta-lyase: patB.
* Selenohomocysteine <=> L-Selenomethionine. Selenohomocysteine + 5-Methyltetrahydropteroyltri-L-glutamate <=> L-Selenomethionine + Tetrahydropteroyltri-L-glutamate (R09365, EC 2.1.1.13). Catalysed by 5-methyltetrahydrofolate--homocysteine methyltransferase: metH; methionine synthase / methylenetetrahydrofolate reductase (NADH): SMB_G0297.
* L-Selenomethionine <=> Selenomethionyl-tRNA(Met). ATP + L-Selenomethionine + tRNA(Met) <=> AMP + Diphosphate + Selenomethionyl-tRNA(Met) (R04773, EC 6.1.1.10). Catalysed by methionyl-tRNA synthetase: metG (SMB_G3027).
* L-Selenocysteine <=> L-Selenocystathionine. O-Succinyl-L-homoserine + L-Selenocysteine <=> L-Selenocystathionine + Succinate (R04946, EC 2.5.1.48). Catalysed by cystathionine gamma-synthase: mccB.
* 2',3'-Cyclic GMP <=> Guanosine 3'-phosphate. 2',3'-Cyclic GMP + H2O <=> Guanosine 3'-phosphate (R05135, EC 3.1.4.16). Catalysed by 2',3'-cyclic-nucleotide 2'-phosphodiesterase / 3'-nucleotidase: SMB_G1995; 2',3'-cyclic-nucleotide 2'-phosphodiesterase / 3'-nucleotidase / 5'-nucleotidase: SMB_G0361.
* Guanosine 3'-phosphate <=> Guanosine. Guanosine 3'-phosphate + H2O <=> Guanosine + Orthophosphate (R02148, EC 3.1.3.6). Catalysed by 2',3'-cyclic-nucleotide 2'-phosphodiesterase / 3'-nucleotidase: SMB_G1995; 2',3'-cyclic-nucleotide 2'-phosphodiesterase / 3'-nucleotidase / 5'-nucleotidase: SMB_G0361.
* trans-3-Chloroallyl aldehyde <=> trans-3-Chloro-2-propene-1-ol. trans-3-Chloro-2-propene-1-ol + NAD+ <=> trans-3-Chloroallyl aldehyde + NADH + H+ (R05233, EC 1.1.1.1). Catalysed by S-(hydroxymethyl)glutathione dehydrogenase / alcohol dehydrogenase: adhB; acetaldehyde dehydrogenase / alcohol dehydrogenase: adhe, adhe1.
* cis-3-Chloroallyl aldehyde <=> cis-3-Chloro-2-propene-1-ol. cis-3-Chloro-2-propene-1-ol + NAD+ <=> cis-3-Chloroallyl aldehyde + NADH + H+ (R05234, EC 1.1.1.1). Catalysed by S-(hydroxymethyl)glutathione dehydrogenase / alcohol dehydrogenase: adhB; acetaldehyde dehydrogenase / alcohol dehydrogenase: adhe, adhe1.
* Chloroacetic acid <=> Glycolate. Chloroacetic acid + H2O <=> Glycolate + Hydrochloric acid (R05287, EC 3.8.1.2). Catalysed by 2-haloacid dehalogenase: hdlIVa (SMB_G1801).
* Cobalt-precorrin 3 <=> Cobalt-precorrin 4. Cobalt-precorrin 3 + S-Adenosyl-L-methionine <=> Cobalt-precorrin 4 + S-Adenosyl-L-homocysteine (R05809, EC 2.1.1.131). Catalysed by precorrin-3B C17-methyltransferase / cobalt-factor III methyltransferase: cbiH.
* L-Allothreonine <=> Glycine. L-Allothreonine <=> Glycine + Acetaldehyde (R06171, EC 4.1.2.48). Catalysed by threonine aldolase: SMB_G3458.
* N-Acetyl-D-galactosamine <=> N-Acetyl-D-galactosamine 6-phosphate. N-Acetyl-D-galactosamine + Protein N(pi)-phospho-L-histidine <=> N-Acetyl-D-galactosamine 6-phosphate + Protein histidine (R08366, EC 2.7.1.-). Catalysed by N-acetylgalactosamine PTS system EIIA component: SMB_G1482.
* D-Galactosamine <=> D-Galactosamine 6-phosphate. D-Galactosamine + Protein N(pi)-phospho-L-histidine <=> D-Galactosamine 6-phosphate + Protein histidine (R08367, EC 2.7.1.-). Catalysed by N-acetylgalactosamine PTS system EIIA component: SMB_G1482.
* scyllo-Inositol <=> 2,4,6/3,5-Pentahydroxycyclohexanone. scyllo-Inositol + NADP+ <=> 2,4,6/3,5-Pentahydroxycyclohexanone + NADPH + H+ (R09954, EC 1.1.1.-). Catalysed by scyllo-inositol 2-dehydrogenase (NADP+): yulF (SMB_G1252).
* Linamarin <=> Acetone cyanohydrin. Linamarin + H2O <=> Acetone cyanohydrin + beta-D-Glucose (R10040, EC 3.2.1.21). Catalysed by beta-glucosidase: SMB_G1093.
* (S)-2-Aminobutanoate <=> 2-Oxobutanoate. (S)-2-Aminobutanoate + 2-Oxoglutarate <=> 2-Oxobutanoate + L-Glutamate (R10991, EC 2.6.1.42). Catalysed by branched-chain amino acid aminotransferase: ilvE, SMB_G2259.
* (S)-2-Aminobutanoate <=> gamma-L-Glutamyl-L-2-aminobutyrate. ATP + L-Glutamate + (S)-2-Aminobutanoate <=> ADP + Orthophosphate + gamma-L-Glutamyl-L-2-aminobutyrate (R10993, EC 6.3.2.2). Catalysed by glutamate---cysteine ligase: gshA.
* Acyl-[acyl-carrier protein] <=> Acyl phosphate. Acyl-[acyl-carrier protein] + Orthophosphate <=> Acyl phosphate + Acyl-carrier protein (R12240, EC 2.3.1.274). Catalysed by phosphate acyltransferase: plsX (SMB_G1771).
* Daidzin <=> Daidzein. Daidzin + H2O <=> Daidzein + beta-D-Glucose (R13051, EC 3.2.1.21). Catalysed by beta-glucosidase: SMB_G1093.
* Kaempferol <=> Dihydrokaempferol (R13068). Catalysed by flavone/flavonol reductase: SMB_G2563.
* Acyl-[acyl-carrier protein] + Malonyl-[acyl-carrier protein] <=> 3-Oxoacyl-[acyl-carrier protein] + CO2 + Acyl-carrier protein (R02768, EC 2.3.1.179). Catalysed by 3-oxoacyl-[acyl-carrier-protein] synthase II: fabF, SMB_G3614, abf.

## Other genes on the map
* atpB (SMB_G2907): F0F1 ATP synthase subunit A [K02108]
* atpF (SMB_G2905): F0F1 ATP synthase subunit B [K02109]
* atpE (SMB_G2906): F0F1 ATP synthase subunit C [K02110]
* atpA (SMB_G2903): F0F1 ATP synthase subunit alpha [K02111; EC 7.1.2.2, 7.2.2.1]
* atpD (SMB_G2901): F0F1 ATP synthase subunit beta [K02112; EC 7.1.2.2, 7.2.2.1]
* atpH (SMB_G2904): F0F1 ATP synthase subunit delta [K02113]
* atpC (SMB_G2900): F0F1 ATP synthase subunit epsilon [K02114]
* atpG (SMB_G2902): F0F1 ATP synthase subunit gamma [K02115]
* nagB (SMB_G0192): glucosamine-6-phosphate deaminase [K02564; EC 3.5.99.6]
* SMB_G0516: penicillin-binding protein [K05364]
* SMB_G2335: membrane carboxypeptidase mrcB [K05366; EC 2.4.99.28, 3.4.16.4]
* mrdA (SMB_G1266): penicillin-binding protein 2 [K05515; EC 3.4.16.4]
* pbpA (SMB_G1267): penicillin-binding protein 2 [K05515; EC 3.4.16.4]
* mrdA (SMB_G1268): penicillin-binding protein 2 [K05515; EC 3.4.16.4]
* dacB (SMB_G1288): D-alanyl-D-alanine carboxypeptidase [K07258; EC 3.4.16.4]
* SMB_G2090: D-alanyl-D-alanine carboxypeptidase [K07258; EC 3.4.16.4]
* dacF (SMB_G2096): D-alanyl-D-alanine carboxypeptidase [K07258; EC 3.4.16.4]
* yodJ (SMB_G3334): D-alanyl-D-alanine carboxypeptidase [K07260; EC 3.4.17.14]
* SMB_G0337: sporulation specific penicillin-binding protein [K08384]
* spoVD (SMB_G2163): stage V sporulation protein D [K08384]
* spoVD (SMB_P148): stage V sporulation protein D, penicillin-binding protein [K08384]

## Modules complete in this genome
* Lysine biosynthesis, DAP aminotransferase pathway, aspartate => lysine (M00527)
* Valine/isoleucine biosynthesis, pyruvate => valine / 2-oxobutanoate => isoleucine (M00019)
* Cysteine biosynthesis, serine => cysteine (M00021)
* Tryptophan biosynthesis, chorismate => tryptophan (M00023)
* Histidine biosynthesis, PRPP => histidine (M00026)
* Ornithine biosynthesis, glutamate => ornithine (M00028)
* Adenine ribonucleotide biosynthesis, IMP => ADP,ATP (M00049)
* Guanine ribonucleotide biosynthesis, IMP => GDP,GTP (M00050)
* De novo pyrimidine biosynthesis, glutamine (+ PRPP) => UMP (M00051)
* Pyrimidine ribonucleotide biosynthesis, UMP => UDP/UTP,CDP/CTP (M00052)
* Deoxyribonucleotide biosynthesis, ADP/GDP/CDP/UDP => dATP/dGTP/dCTP/dUTP (M00053)
* C1-unit interconversion, prokaryotes (M00140)
* Formaldehyde assimilation, ribulose monophosphate pathway (M00345)
* Citrate cycle, first carbon oxidation, oxaloacetate => 2-oxoglutarate (M00010)
* Glycolysis, core module involving three-carbon compounds (M00002)
* PRPP biosynthesis, ribose-5P => PRPP (M00005)
* Glycolysis (Embden-Meyerhof pathway), glucose => pyruvate (M00001)
* NAD biosynthesis, aspartate => quinolinate => NAD (M00115)
* Pantothenate biosynthesis, valine/L-aspartate => pantothenate (M00119)
* Pentose phosphate pathway, non-oxidative phase, fructose-6P => ribose-5P (M00007)
* Proline biosynthesis, glutamate => proline (M00015)
* Lysine biosynthesis, succinyl-DAP pathway, aspartate => lysine (M00016)
* Methionine biosynthesis, aspartate => homoserine => methionine (M00017)
* Threonine biosynthesis, aspartate => homoserine => threonine (M00018)
* Coenzyme A biosynthesis, pantothenate => CoA (M00120)
* UDP-Glc biosynthesis, Glc => UDP-Glc (M00549)
* Galactose degradation, Leloir pathway, galactose => alpha-D-glucose-1P (M00632)
* UDP-Gal biosynthesis, Gal => UDP-Gal (M00554)
* Galacturonate degradation, bacteria, galacturonate => pyruvate + glyceraldehyde-3P (M00631)
* F-type ATPase, prokaryotes and chloroplasts (M00157)
* Phosphate acetyltransferase-acetate kinase pathway, acetyl-CoA => acetate (M00579)
* Pentose phosphate pathway, archaea, fructose-6P => ribose-5P (M00580)
* Leucine biosynthesis, 2-oxoisovalerate => 2-oxoisocaproate (M00432)
* Fatty acid biosynthesis, initiation (M00082)
* Fatty acid biosynthesis, elongation (M00083)
* Pyruvate oxidation, pyruvate => acetyl-CoA (M00307)
* Phosphatidylethanolamine (PE) biosynthesis, PA => PS => PE (M00093)
* Nitrogen fixation, nitrogen => ammonia (M00175)
* Arginine biosynthesis, ornithine => arginine (M00844)
* Heme biosynthesis, archaea, siroheme => heme (M00847)
* dTDP-L-Rha biosynthesis, Glc-1P => dTDP-L-Rha (M00793)
* Glycogen biosynthesis, glucose-1P => glycogen/starch (M00854)
* UDP-GlcNAc biosynthesis, prokaryotes, Fru-6P => UDP-GlcNAc (M00909)
* Pyridoxal phosphate biosynthesis, R5P + glyceraldehyde-3P + glutamine => pyridoxal-P (M00916)
* Thiamine salvage pathway, HMP/HET => TMP (M00899)
* Cobalamin biosynthesis, anaerobic, uroporphyrinogen III => sirohydrochlorin => cobyrinate a,c-diamide (M00924)
* UDP-MurNAc biosynthesis, Fru-6P => UDP-MurNAc (M00995)
* GDP-L-Fuc biosynthesis, GDP-Man => GDP-L-Fuc (M01016)
* GDP-DDmanHep biosynthesis, sedoheptulose-7P => GDP-DDmanHep (M01028)
* UDP-Galf biosynthesis, UDP-Glc => UDP-Galf (M01004)
* GDP-Man biosynthesis, Fru-6P => GDP-Man (M01000)
